Fatty Acid Degradation in an organism or community that the file does not name
Subsystem of GEM_ADVE_OB3b_pMMO_DC (junwony/OB3b_GEM), a genome-scale metabolic model of an organism or community that the file does not name. It holds 5 reactions and 12 genes.
The model file names no subsystems; reactions are grouped by the subsystem or pathway that their identifiers have in BiGG, VMH, KEGG or MetaCyc, so a group may be only a fragment of its pathway.

1. Acetyl-CoA:acetyl-CoA C-acetyltransferase, EC 2.3.1.9
   2 Acetyl-CoA => CoA + Acetoacetyl-CoA  (cytosol)
   Genes: (ADVE02_v2_11874 and ADVE02_v2_12415) or (ADVE02_v2_11874 and ADVE02_v2_11388 and ADVE02_v2_12415)

2. (S)-3-Hydroxybutanoyl-CoA:NAD+ oxidoreductase, EC 1.1.1.35, 1.1.1.211
   NADH + H+ + Acetoacetyl-CoA => NAD + (R)-3-Hydroxybutanoyl-CoA  (cytosol)
   Genes: ADVE02_v2_11873

3. (S)-3-Hydroxybutanoyl-CoA 3-epimerase, EC 5.1.2.3
   (S)-3-Hydroxybutyryl-CoA <=> (R)-3-Hydroxybutanoyl-CoA  (cytosol)
   Genes: ADVE02_v2_10747

4. (S)-3-Hydroxybutanoyl-CoA hydro-lyase, EC 4.2.1.55, 4.2.1.17, 4.2.1.-
   (S)-3-Hydroxybutyryl-CoA <=> H2O + Crotonyl-CoA  (cytosol)
   Genes: ADVE02_v2_10656 and ADVE02_v2_20088 and ADVE02_v2_20087 and ADVE02_v2_12674 and ADVE02_v2_12487 and ADVE02_v2_10747 and ADVE02_v2_12645

5. Butanoyl-CoA:oxygen 2-oxidoreductase, EC 1.3.99.-, 1.3.99.3, 1.3.99.2, 1.3.8.1, 1.3.3.6
   Crotonyl-CoA + FADH2 => FAD + H+ + Butyryl-CoA  (cytosol)
   Genes: ADVE02_v2_12409

Genes: ADVE02_v2_11873, ADVE02_v2_11874, ADVE02_v2_12415, ADVE02_v2_11388, ADVE02_v2_12409, ADVE02_v2_10747, ADVE02_v2_10656, ADVE02_v2_20088, ADVE02_v2_20087, ADVE02_v2_12674, ADVE02_v2_12487, ADVE02_v2_12645